AGORA2 Staphylococcus aureus subsp aureus WBG10049: genome-scale metabolic model of Staphylococcus aureus subsp aureus WBG10049 (version 2.01)
AGORA2 reconstructs the metabolism of human-associated microbes: drafts from KBase/ModelSEED refined with the DEMETER pipeline (Heinken et al. 2023, PMID 36658342).

The model has 1381 reactions, 1155 metabolites and 826 genes. Metabolites by compartment: cytosol 993, extracellular space 162.

Subsystems (reactions, genes):
- Transport, extracellular: 183, 147
- Exchange/demand reaction: 179, 111
- Glycerophospholipid metabolism: 160, 22
- Fatty acid synthesis: 119, 9
- Cell wall biosynthesis: 74, 32
- Nucleotide interconversion: 67, 30
- Valine, leucine, and isoleucine metabolism: 34, 25
- Glycolysis/gluconeogenesis: 31, 30
- Ubiquinone and other terpenoid-quinone biosynthesis: 24, 11
- Folate metabolism: 24, 18
- Pyrimidine synthesis: 23, 14
- Citric acid cycle: 22, 21
- Arginine and proline metabolism: 22, 26
- Glycine, serine, alanine, and threonine metabolism: 22, 23
- Pyruvate metabolism: 21, 25
- Pentose phosphate pathway: 21, 19
- Methionine and cysteine metabolism: 19, 21
- Peptide metabolism: 18, 3
- Histidine metabolism: 17, 16
- Aminosugar metabolism: 13, 16
- Vitamin B2 metabolism: 13, 12
- Reactions with no subsystem: 13, 19
- Vitamin B12 metabolism: 11, 3
- CoA synthesis: 11, 10
- Purine synthesis: 11, 12
- Phenylalanine metabolism: 11, 12
- Purine catabolism: 10, 9
- Heme synthesis: 10, 10
- Pyrimidine catabolism: 10, 4
- NAD metabolism: 10, 8
- Galactose metabolism: 9, 6
- Tryptophan metabolism: 9, 14
- Fatty acid oxidation: 9, 8
- Thiamine metabolism: 9, 9
- Alanine and aspartate metabolism: 8, 9
- Lysine metabolism: 7, 8
- Urea cycle: 7, 6
- Glutamate metabolism: 7, 8
- Terpenoid backbone biosynthesis: 7, 5
- Glyoxylate and dicarboxylate metabolism: 7, 10
- Glutathione metabolism: 6, 4
- Cholesterol metabolism: 6, 5
- Fructose and mannose metabolism: 6, 6
- Propanoate metabolism: 5, 7
- Squalene and cholesterol synthesis: 5, 6
- Starch and sucrose metabolism: 5, 4
- Unassigned: 5, 4
- Beta-alanine metabolism: 4, 3
- Drug metabolism: 4, 3
- Butanoate metabolism: 4, 4
- Nucleotide salvage pathway: 4, 4
- Biotin metabolism: 4, 5
- Vitamin B6 metabolism: 3, 4
- Pentose and glucuronate interconversions: 3, 3
- Tetrahydrobiopterin metabolism: 3, 2
- Naphthalene degradation: 3, 1
- Inositol phosphate metabolism: 3, 1
- Tyrosine metabolism: 3, 5
- ROS detoxification: 3, 8
- Polycyclic aromatic hydrocarbon degradation: 2, 1
- Aminobenzoate degradation: 2, 2
- Methane metabolism: 2, 2
- Oxidative phosphorylation: 2, 5
- tRNA Charging: 2, 2
- Nitrogen metabolism: 2, 1
- Sulfur metabolism: 2, 5
- Benzoate degradation: 1, 1
- Miscellaneous: 1, 0
- Selenoamino acid metabolism: 1, 1
- Biosynthesis of siderophore group nonribosomal peptides: 1, 1
- Lipoate metabolism: 1, 2
- Others: 1, 1